KBase model GCF_000009845.1: Reactions with no subsystem
Organism: Onion yellows phytoplasma OY-M
155 reactions and 114 genes.

- => DNA replication in the cytosol. DNA replication, encoded by PAM_RS03705 and PAM_RS03300 and PAM_RS03010 and PAM_RS02470 and PAM_RS03215 and PAM_RS03145 and PAM_RS02555 and PAM_RS03975 and PAM_RS03790 and PAM_RS04080 and PAM_RS03440 and PAM_RS00930 and PAM_RS04365 and PAM_RS03005 and PAM_RS03460 and PAM_RS00010 and PAM_RS01670 and PAM_RS02245 and PAM_RS00105 and PAM_RS01920 and PAM_RS03750 and PAM_RS02595 and PAM_RS04150 and PAM_RS04225 and PAM_RS03395 and PAM_RS02165 and PAM_RS03710 and PAM_RS00005.
- 35.5403 H2O + 40.1102 ATP + 0.00309647 NAD + 0.00309647 NADP + 0.00309647 CoA + 0.00309647 FAD + 0.00309647 Pyridoxal phosphate + 0.00309647 S-Adenosyl-L-methionine + 0.219088 L-Glutamate + 0.00309647 Heme + 0.00309647 Mn2+ + 0.50987 Glycine + 0.00309647 Zn2+ + 0.427934 L-Alanine + 0.135407 GTP + 0.285438 L-Lysine + 0.200831 L-Aspartate + 0.00309647 GSH + 0.00309647 Sulfate + 0.246697 L-Arginine + 0.0841036 CTP + 0.219088 L-Glutamine + 0.179456 L-Serine + 0.00309647 TPP + 0.00309647 Cu2+ + 0.127801 L-Methionine + 0.0908319 UTP + 0.00309647 Ca2+ + 0.0472019 L-Tryptophan + 0.154519 L-Phenylalanine + 0.120677 L-Tyrosine + 0.0761465 L-Cysteine + 0.00309647 Tetrahydrofolate + 0.00309647 Cl- + 0.375389 L-Leucine + 0.0231392 dATP + 0.00309647 Putrescine + 0.0792636 L-Histidine + 0.184355 L-Proline + 0.200831 L-Asparagine + 0.00309647 Co2+ + 0.352233 L-Valine + 0.211073 L-Threonine + 0.00309647 Calomide + 0.00309647 10-Formyltetrahydrofolate + 0.00309647 K+ + 0.00309647 Riboflavin + 0.00890954 dGTP + 0.00309647 Mg + 0.00309647 Spermidine + 0.241799 L-Isoleucine + 0.00309647 5-Methyltetrahydrofolate + 0.00890954 dCTP + 0.0231392 TTP + 0.00309647 Siroheme + 0.0250106 Bactoprenyl diphosphate + 0.00309647 Fe2+ + 0.00309647 fe3 + 0.00309647 ACP + 0.00309647 2-Demethylmenaquinone 8 + 0.0250106 core oligosaccharide lipid A + 0.00309647 Menaquinone 8 + 0.010648 phosphatidylethanolamine dioctadecanoyl + 0.010648 Phosphatidylglycerol dioctadecanoyl + 0.00309647 Ubiquinone-8 + 0.0250106 Peptidoglycan polymer (n subunits) + 0.010648 Diisoheptadecanoylphosphatidylethanolamine + 0.010648 Dianteisoheptadecanoylphosphatidylethanolamine + 0.010648 Diisoheptadecanoylphosphatidylglycerol + 0.010648 Dianteisoheptadecanoylphosphatidylglycerol + 0.010648 Stearoylcardiolipin (B. subtilis) + 0.010648 Isoheptadecanoylcardiolipin (B. subtilis) + 0.010648 Anteisoheptadecanoylcardiolipin (B. subtilis) + Protein biosynthesis + DNA replication + RNA transcription => 40 ADP + 39.9969 Phosphate + 0.484615 PPi + 40 H+ + 0.00309647 Dimethylbenzimidazole + 0.00309647 Cobinamide + Biomass + 0.00309647 apo-ACP + 0.0250106 Peptidoglycan polymer (n-1 subunits) in the cytosol. GramNegativeBiomass auto biomass, no gene assigned.
- Undecaprenyl-diphospho-N-acetylmuramoyl--N-acetylglucosamine-L-ala-D-glu-meso-2-6-diaminopimeloyl-D-ala-D-ala + Peptidoglycan polymer (n-1 subunits) => Bactoprenyl diphosphate + Peptidoglycan polymer (n subunits) in the cytosol. Peptidoglycan subunit synthesis, no gene assigned.
- L-Serine + CDP-1,2-diisohexadecanoylglycerol => CMP + 2 H+ + Diisohexadecanoylphosphatidylserine in the cytosol. isohexadecanoyl-CDPdiacylglycerol-serine O-phosphatidyltransferase (EC 2.7.8.8), encoded by PAM_RS03690.
- 2 H+ + Diisohexadecanoylphosphatidylserine <=> CO2 + Diisohexadecanoylphosphatidylethanolamine in the cytosol. isohexadecanoyl-phosphatidylserine decarboxylase (EC 4.1.1.65), encoded by PAM_RS03685.
- H2O + gly-asp-L <=> Glycine + L-Aspartate in the cytosol. aminopeptidase (EC 3.4.13.18), encoded by PAM_RS01335.
- H2O + Gly-Phe <=> Glycine + L-Phenylalanine in the cytosol. Gly-Phe aminopeptidase (EC 3.4.11.2), encoded by PAM_RS01335.
- H2O + L-alanylglycine <=> Glycine + L-Alanine in the cytosol. aminopeptidase (EC 3.4.13.18), encoded by PAM_RS01335.
- H2O + Gly-Tyr <=> Glycine + L-Tyrosine in the cytosol. Gly-Try aminopeptidase (EC 3.4.11.2), encoded by PAM_RS01335.
- H2O + Gly-Gln <=> Glycine + L-Glutamine in the cytosol. aminopeptidase (EC 3.4.13.18), encoded by PAM_RS01335.
- H2O + Gly-Cys <=> Glycine + L-Cysteine in the cytosol. Gly-Cys aminopeptidase (EC 3.4.11.2), encoded by PAM_RS01335.
- H2O + gly-glu-L <=> L-Glutamate + Glycine in the cytosol. methionyl aminopeptidase, encoded by PAM_RS01335.
- ATP + L-Glutamate + 10-Formyltetrahydrofolate => ADP + Phosphate + H+ + 10-Formyl-THF-L-glutamate in the cytosol. 10-Formyltetrahydrofolate:L-glutamate ligase (ADP-forming) (EC 6.3.2.12, 6.3.2.17), encoded by PAM_RS00050.
- H2O + ala-L-glu-L <=> L-Glutamate + L-Alanine in the cytosol. methionyl aminopeptidase, encoded by PAM_RS01335.
- H2O + ala-L-Thr-L <=> L-Alanine + L-Threonine in the cytosol. methionyl aminopeptidase, encoded by PAM_RS01335.
- H2O + Ala-Gln <=> L-Alanine + L-Glutamine in the cytosol. aminopeptidase (EC 3.4.13.18), encoded by PAM_RS01335.
- H2O + ala-L-asp-L <=> L-Alanine + L-Aspartate in the cytosol. aminopeptidase (EC 3.4.13.18), encoded by PAM_RS01335.
- H2O + Ala-His <=> L-Alanine + L-Histidine in the cytosol. aminopeptidase (EC 3.4.13.18), encoded by PAM_RS01335.
- H2O + H+ + met-L-ala-L <=> L-Alanine + L-Methionine in the cytosol. methionyl aminopeptidase, encoded by PAM_RS01335.
- Acetyl-CoA + L-Alanine => CoA + 2-Amino-4-oxopentanoate in the cytosol. rxn00281 (EC 2.3.1.-), no gene assigned.
- H2O + Gly-Met <=> Glycine + L-Methionine in the cytosol. aminopeptidase (EC 3.4.13.18), encoded by PAM_RS01335.
- H2O + Gly-Leu <=> Glycine + L-Leucine in the cytosol. Gly-Leu aminopeptidase (EC 3.4.11.2), encoded by PAM_RS01335.
- H2O + gly-asn-L <=> Glycine + L-Asparagine in the cytosol. methionyl aminopeptidase, encoded by PAM_RS01335.
- NADH + Acetate + Glycine + 2 H+ => H2O + NAD + L-Threonine in the cytosol. Threonine dehydrogenase, no gene assigned.
- L-Glutamine + Chorismate => Pyruvate + L-Glutamate + H+ + ABEE in the cytosol. para-aminobenzoate synthetase component II, no gene assigned.
- Pyruvate + 2-Hydroxyethyl-ThPP => TPP + ALCTT in the cytosol. 2-Acetolactate pyruvate-lyase (carboxylating) (EC 2.2.1.6), no gene assigned.
- Pyruvate + D-Arabinose => KDO in the cytosol. 3-deoxy-D-manno-octulosonate D-arabinose-lyase (pyruvate-forming) (EC 4.1.2.23), no gene assigned.
- Glycerol-3-phosphate + CDP-1,2-diisopentadecanoylglycerol <=> CMP + Diisopentadecanoylphosphatidylglycerophosphate in the cytosol. isopentadecanoyl-CDPdiacylglycerol:sn-glycerol-3-phosphate 3-phosphatidyltransferase (EC 2.7.8.5), encoded by PAM_RS04325.
- Glycerol-3-phosphate + fa4coa => CoA + 1-anteisopentadecanoyl-sn-glycerol 3-phosphate in the cytosol. anteisopentadecanoyl-glycerol-3-phosphate O-acyltransferase (EC 2.3.1.15), encoded by PAM_RS03660.
- fa4coa + 1-anteisopentadecanoyl-sn-glycerol 3-phosphate => CoA + H+ + 1,2-dianteisopentadecanoyl-sn-glycerol 3-phosphate in the cytosol. anteisopentadecanoyl-1-acylglycerol-3-phosphate O-acyltransferase (EC 2.3.1.51), encoded by PAM_RS01745.
- L-Serine + CDP-1,2-diisotetradecanoylglycerol => CMP + 2 H+ + Diisotetradecanoylphosphatidylserine in the cytosol. isotetradecanoyl-CDPdiacylglycerol-serine O-phosphatidyltransferase (EC 2.7.8.8), encoded by PAM_RS03690.
- 2 H+ + Diisotetradecanoylphosphatidylserine <=> CO2 + Diisotetradecanoylphosphatidylethanolamine in the cytosol. isotetradecanoyl-phosphatidylserine decarboxylase (EC 4.1.1.65), encoded by PAM_RS03685.
- L-Serine + CDP-1,2-dianteisopentadecanoylglycerol => CMP + 2 H+ + Dianteisopentadecanoylphosphatidylserine in the cytosol. anteisopentadecanoyl-CDPdiacylglycerol-serine O-phosphatidyltransferase (EC 2.7.8.8), encoded by PAM_RS03690.
- 2 H+ + Dianteisopentadecanoylphosphatidylserine <=> CO2 + Dianteisopentadecanoylphosphatidylethanolamine in the cytosol. anteisopentadecanoyl-phosphatidylserine decarboxylase (EC 4.1.1.65), encoded by PAM_RS03685.
- H2O + gly-pro-L => Glycine + L-Proline in the cytosol. methionyl aminopeptidase, encoded by PAM_RS01335.
- Glycerol-3-phosphate + CDP-1,2-dianteisopentadecanoylglycerol <=> CMP + Dianteisopentadecanoylphosphatidylglycerophosphate in the cytosol. anteisopentadecanoyl-CDPdiacylglycerol:sn-glycerol-3-phosphate 3-phosphatidyltransferase (EC 2.7.8.5), encoded by PAM_RS04325.
- H+ + strcoa + 1-octadecanoyl-sn-glycerol 3-phosphate => CoA + 1,2-dioctadecanoyl-sn-glycerol 3-phosphate in the cytosol. stearoyl-1-acylglycerol-3-phosphate O-acyltransferase (EC 2.3.1.51), encoded by PAM_RS01745.
- Glycerol-3-phosphate + fa3coa => CoA + 1-isopentadecanoyl-sn-glycerol 3-phosphate in the cytosol. isopentadecanoyl-glycerol-3-phosphate O-acyltransferase (EC 2.3.1.15), encoded by PAM_RS03660.
- fa3coa + 1-isopentadecanoyl-sn-glycerol 3-phosphate => CoA + H+ + 1,2-diisopentadecanoyl-sn-glycerol 3-phosphate in the cytosol. isopentadecanoyl-1-acylglycerol-3-phosphate O-acyltransferase (EC 2.3.1.51), encoded by PAM_RS01745.
- H+ + dATP + GMP <=> GDP + dADP in the cytosol. guanylate kinase (GMP:dATP), encoded by PAM_RS04425.
- => RNA transcription in the cytosol. RNA transcription, encoded by PAM_RS03795 and PAM_RS01580 and PAM_RS02785 and PAM_RS03665 and PAM_RS00895 and PAM_RS00665 and PAM_RS01575 and PAM_RS01485.
- Glycerol-3-phosphate + CDP-1,2-diisohexadecanoylglycerol <=> CMP + Diisohexadecanoylphosphatidylglycerophosphate in the cytosol. isohexadecanoyl-CDPdiacylglycerol:sn-glycerol-3-phosphate 3-phosphatidyltransferase (EC 2.7.8.5), encoded by PAM_RS04325.
- H2O + Ala-Leu => L-Alanine + L-Leucine in the cytosol. aminopeptidase (EC 3.4.13.18), encoded by PAM_RS01335.
- => Protein biosynthesis in the cytosol. Protein biosynthesis, encoded by PAM_RS03540 and PAM_RS03600 and PAM_RS01255 and PAM_RS01390 and PAM_RS01320 and PAM_RS00685 and PAM_RS01290 and PAM_RS01800 and PAM_RS01275 and PAM_RS00580 and PAM_RS01455 and PAM_RS01225 and PAM_RS00070 and PAM_RS03765 and PAM_RS01250 and PAM_RS00795 and PAM_RS01300 and PAM_RS02775 and PAM_RS04505 and PAM_RS01565 and PAM_RS02780 and PAM_RS01270 and PAM_RS00845 and PAM_RS00860 and PAM_RS01265 and PAM_RS01295 and PAM_RS00855 and PAM_RS02760 and PAM_RS01220 and PAM_RS01480 and PAM_RS00790 and PAM_RS04455 and PAM_RS00850 and PAM_RS01240 and PAM_RS01285 and PAM_RS01120 and PAM_RS01245 and PAM_RS02695 and PAM_RS04450 and PAM_RS01235 and PAM_RS01560 and PAM_RS00080 and PAM_RS01585 and PAM_RS01205 and PAM_RS01590 and PAM_RS01315 and PAM_RS00680 and PAM_RS01230 and PAM_RS02790 and PAM_RS04430 and PAM_RS00590 and PAM_RS00565 and PAM_RS01355 and PAM_RS01345 and PAM_RS01260 and PAM_RS00085 and PAM_RS00550 and PAM_RS00800 and PAM_RS01015 and PAM_RS03565 and PAM_RS01310 and PAM_RS01570 and PAM_RS01365 and PAM_RS01540 and PAM_RS01350 and PAM_RS00835 and PAM_RS01305.
- Glycerol-3-phosphate + fa1coa => CoA + 1-isotetradecanoyl-sn-glycerol 3-phosphate in the cytosol. isotetradecanoyl-glycerol-3-phosphate O-acyltransferase (EC 2.3.1.15), encoded by PAM_RS03660.
- fa1coa + 1-isotetradecanoyl-sn-glycerol 3-phosphate => CoA + H+ + 1,2-diisotetradecanoyl-sn-glycerol 3-phosphate in the cytosol. isotetradecanoyl-1-acylglycerol-3-phosphate O-acyltransferase (EC 2.3.1.51), encoded by PAM_RS01745.
- Glycerol-3-phosphate + Myristoyl-CoA => CoA + 1-tetradecanoyl-sn-glycerol 3-phosphate in the cytosol. myristoyl-glycerol-3-phosphate O-acyltransferase (EC 2.3.1.15), encoded by PAM_RS03660.
- H+ + Myristoyl-CoA + 1-tetradecanoyl-sn-glycerol 3-phosphate => CoA + 1,2-ditetradecanoyl-sn-glycerol 3-phosphate in the cytosol. myristoyl-1-acylglycerol-3-phosphate O-acyltransferase (EC 2.3.1.51), encoded by PAM_RS01745.
- H2O + 5-Hydroxyisourate => CO2 + H+ + (R)-Allantoin in the cytosol. rxn04132, no gene assigned.
- Glycerol-3-phosphate + fa6coa => CoA + 1-isohexadecanoyl-sn-glycerol 3-phosphate in the cytosol. isohexadecanoyl-glycerol-3-phosphate O-acyltransferase (EC 2.3.1.15), encoded by PAM_RS03660.
- fa6coa + 1-isohexadecanoyl-sn-glycerol 3-phosphate => CoA + H+ + 1,2-diisohexadecanoyl-sn-glycerol 3-phosphate in the cytosol. isohexadecanoyl-1-acylglycerol-3-phosphate O-acyltransferase (EC 2.3.1.51), encoded by PAM_RS01745.
- L-Serine + CDP-1,2-diisopentadecanoylglycerol => CMP + 2 H+ + Diisopentadecanoylphosphatidylserine in the cytosol. isopentadecanoyl-CDPdiacylglycerol-serine O-phosphatidyltransferase (EC 2.7.8.8), encoded by PAM_RS03690.
- 2 H+ + Diisopentadecanoylphosphatidylserine <=> CO2 + Diisopentadecanoylphosphatidylethanolamine in the cytosol. isopentadecanoyl-phosphatidylserine decarboxylase (EC 4.1.1.65), encoded by PAM_RS03685.
- H+ + Glycerol-3-phosphate + Palmitoyl-CoA => CoA + 1-hexadecanoyl-sn-glycerol 3-phosphate in the cytosol. glycerol-3-phosphate: acyl-coa acyltransferase (16:0) (EC 2.3.1.15), encoded by PAM_RS03660.
- Palmitoyl-CoA + 1-hexadecanoyl-sn-glycerol 3-phosphate => CoA + 1,2-dihexadecanoyl-sn-glycerol 3-phosphate in the cytosol. palmitoyl-1-acylglycerol-3-phosphate O-acyltransferase (EC 2.3.1.51), encoded by PAM_RS01745.
- D-glucose-6-phosphate <=> D-fructose-6-phosphate in the cytosol. D-glucose-6-phosphate aldose-ketose-isomerase (EC 5.3.1.9), encoded by PAM_RS01690.
- NH3 + D-fructose-6-phosphate => H2O + D-Glucosamine1-phosphate in the cytosol. Glucosamine-6-phosphate deaminase, no gene assigned.
- NAD + Dihydrolipoamide <=> NADH + H+ + Lipoamide in the cytosol. Dihydrolipoamide:NAD+ oxidoreductase (EC 1.8.1.4), encoded by PAM_RS03630.
- H2O + 5-Hydroxyisourate => CO2 + H+ + Allantoin in the cytosol. rxn04133, no gene assigned.
- NADP + Protein dithiol <=> NADPH + H+ + Protein disulfide in the cytosol. protein-dithiol:NADP+ oxidoreductase (EC 1.8.1.8), encoded by PAM_RS00045.
- Glycerol-3-phosphate + CDP-1,2-diisotetradecanoylglycerol <=> CMP + Diisotetradecanoylphosphatidylglycerophosphate in the cytosol. isotetradecanoyl-CDPdiacylglycerol:sn-glycerol-3-phosphate 3-phosphatidyltransferase (EC 2.7.8.5), encoded by PAM_RS04325.
- CoA + Succinate + H+ => H2O + Succinyl-CoA in the cytosol. Succinyl-CoA hydrolase (EC 3.1.2.3), no gene assigned.
- H2O + NAD + N2 => NADH + H+ + Nitrous oxide in the cytosol. Nitrogen:(NAD) oxidoreductase (N2O-forming) (EC 1.7.99.6), no gene assigned.
- NADH + H+ + Tiglyl-CoA => NAD + 2-Methylbutyryl-CoA in the cytosol. 2-methyl-branched-chain-acyl-CoA:NAD+ 2-oxidoreductase (EC 1.3.1.52), no gene assigned.
- 2-Methylbutyryl-CoA + ACP => CoA + H+ + 2-methylbutyryl-ACP in the cytosol. 2-methylbutanoyl-CoA:[acyl-carrier-protein] transferase (EC 2.3.1.0), no gene assigned.
- Malonyl-acyl-carrierprotein- + 2-methylbutyryl-ACP => CO2 + ACP + 4-methyl-3-oxo-hexanoyl-ACP in the cytosol. 4-methyl-3-oxo-hexanoyl-ACP:malonyl-[acyl-carrier-protein] C-acyltransferase (decarboxylating) (EC 2.3.1.0), no gene assigned.
- Isovaleryl-CoA + ACP => CoA + H+ + isovaleryl-ACP in the cytosol. 3-methylbutanoyl-CoA:[acyl-carrier-protein] transferase (EC 2.3.1.0), no gene assigned.
- Malonyl-acyl-carrierprotein- + isovaleryl-ACP => CO2 + ACP + 5-methyl-3-oxo-hexanoyl-ACP in the cytosol. 3-methylbutanoyl-ACP:malonyl-[acyl-carrier-protein] C-acyltransferase (decarboxylating) (EC 2.3.1.0), no gene assigned.
- NADPH + H+ + 5-methyl-3-oxo-hexanoyl-ACP => NADP + 5-methyl-3-hydroxy-hexanoyl-ACP in the cytosol. 5-methyl-3-oxo-hexanoyl-ACP:NADP+ oxidoreductase (EC 1.1.1.0), no gene assigned.
- 5-methyl-3-hydroxy-hexanoyl-ACP => H2O + 5-methyl-trans-hex-2-enoyl-ACP in the cytosol. 5-methyl-3-hydroxy-hexanoyl-ACP hydro-lyase (EC 4.2.1.0), no gene assigned.
- NADPH + H+ + 5-methyl-trans-hex-2-enoyl-ACP => NADP + 5-methyl-hexanoyl-ACP in the cytosol. 5-methyl-trans-hex-2-enoyl-ACP:NADP+ oxidoreductase (A-specific) (EC 1.3.1.0), no gene assigned.
- Malonyl-acyl-carrierprotein- + 5-methyl-hexanoyl-ACP => CO2 + ACP + 7-methyl-3-oxo-octanoyl-ACP in the cytosol. 5-methyl-hexanoyl-ACP:malonyl-[acyl-carrier-protein] C-acyltransferase (decarboxylating) (EC 2.3.1.0), no gene assigned.
- NADPH + H+ + 7-methyl-3-oxo-octanoyl-ACP => NADP + 7-methyl-3-hydroxy-octanoyl-ACP in the cytosol. 7-methyl-3-oxo-octanoyl-ACP:NADP+ oxidoreductase (EC 1.1.1.0), no gene assigned.
- 7-methyl-3-hydroxy-octanoyl-ACP => H2O + 7-methyl-trans-oct-2-enoyl-ACP in the cytosol. 7-methyl-3-hydroxy-octanoyl-ACP hydro-lyase (EC 4.2.1.0), no gene assigned.
- NADPH + H+ + 7-methyl-trans-oct-2-enoyl-ACP => NADP + 7-methyl-octanoyl-ACP in the cytosol. 7-methyl-trans-oct-2-enoyl-ACP:NADP+ oxidoreductase (A-specific) (EC 1.3.1.0), no gene assigned.
- Malonyl-acyl-carrierprotein- + 7-methyl-octanoyl-ACP => CO2 + ACP + 9-methyl-3-oxo-decanoyl-ACP in the cytosol. 7-methyl-octanoyl-ACP:malonyl-[acyl-carrier-protein] C-acyltransferase (decarboxylating) (EC 2.3.1.0), no gene assigned.
- NADPH + H+ + 9-methyl-3-oxo-decanoyl-ACP => NADP + 9-methyl-3-hydroxy-decanoyl-ACP in the cytosol. 9-methyl-3-oxo-decanoyl-ACP:NADP+ oxidoreductase (EC 1.1.1.0), no gene assigned.
- 9-methyl-3-hydroxy-decanoyl-ACP => H2O + 9-methyl-trans-dec-2-enoyl-ACP in the cytosol. 9-methyl-3-hydroxy-decanoyl-ACP hydro-lyase (EC 4.2.1.0), no gene assigned.
- NADPH + H+ + 9-methyl-trans-dec-2-enoyl-ACP => NADP + 9-methyl-decanoyl-ACP in the cytosol. 9-methyl-trans-dec-2-enoyl-ACP:NADP+ oxidoreductase (A-specific) (EC 1.3.1.0), no gene assigned.
- Malonyl-acyl-carrierprotein- + 9-methyl-decanoyl-ACP => CO2 + ACP + 11-methyl-3-oxo-dodecanoyl-ACP in the cytosol. 9-methyl-decanoyl-ACP:malonyl-[acyl-carrier-protein] C-acyltransferase (decarboxylating) (EC 2.3.1.0), no gene assigned.
- NADPH + H+ + 11-methyl-3-oxo-dodecanoyl-ACP => NADP + 11-methyl-3-hydroxy-dodecanoyl-ACP in the cytosol. 11-methyl-3-oxo-dodecanoyl-ACP:NADP+ oxidoreductase (EC 1.1.1.0), no gene assigned.
- 11-methyl-3-hydroxy-dodecanoyl-ACP => H2O + 11-methyl-trans-dodec-2-enoyl-ACP in the cytosol. 11-methyl-3-hydroxy-dodecanoyl-ACP hydro-lyase (EC 4.2.1.0), no gene assigned.
- NADPH + H+ + 11-methyl-trans-dodec-2-enoyl-ACP => NADP + 11-methyl-dodecanoyl-ACP in the cytosol. 11-methyl-trans-dodec-2-enoyl-ACP:NADP+ oxidoreductase (A-specific) (EC 1.3.1.0), no gene assigned.
- Malonyl-acyl-carrierprotein- + 11-methyl-dodecanoyl-ACP => CO2 + ACP + 13-methyl-3-oxo-tetra-decanoyl-ACP in the cytosol. 11-methyl-dodecanoyl-ACP:malonyl-[acyl-carrier-protein] C-acyltransferase (decarboxylating) (EC 2.3.1.0), no gene assigned.
- NADPH + H+ + 13-methyl-3-oxo-tetra-decanoyl-ACP => NADP + 13-methyl-3-hydroxy-tetra-decanoyl-ACP in the cytosol. 13-methyl-3-oxo-tetra-decanoyl-ACP:NADP+ oxidoreductase (EC 1.1.1.0), no gene assigned.
- 13-methyl-3-hydroxy-tetra-decanoyl-ACP => H2O + 13-methyl-trans-tetra-dec-2-enoyl-ACP in the cytosol. 13-methyl-3-hydroxy-tetra-decanoyl-ACP hydro-lyase (EC 4.2.1.0), no gene assigned.
- NADH + H+ + 13-methyl-trans-tetra-dec-2-enoyl-ACP => NAD + 13-methyl-tetra-decanoyl-ACP in the cytosol. 13-methyl-trans-tetra-dec-2-enoyl-ACP:NAD+ oxidoreductase (A-specific) (EC 1.3.1.0), no gene assigned.
- Malonyl-acyl-carrierprotein- + 13-methyl-tetra-decanoyl-ACP => CO2 + ACP + 15-methyl-3-oxo-hexa-decanoyl-ACP in the cytosol. 13-methyl-tetra-decanoyl-ACP:malonyl-[acyl-carrier-protein] C-acyltransferase (decarboxylating) (EC 2.3.1.0), no gene assigned.
- NADPH + H+ + 15-methyl-3-oxo-hexa-decanoyl-ACP => NADP + 15-methyl-3-hydroxy-hexa-decanoyl-ACP in the cytosol. 15-methyl-3-oxo-hexa-decanoyl-ACP:NADP+ oxidoreductase (EC 1.1.1.0), no gene assigned.
- 15-methyl-3-hydroxy-hexa-decanoyl-ACP => H2O + 15-methyl-trans-hexa-dec-2-enoyl-ACP in the cytosol. 15-methyl-3-hydroxy-hexa-decanoyl-ACP hydro-lyase (EC 4.2.1.0), no gene assigned.
- NADPH + H+ + 15-methyl-trans-hexa-dec-2-enoyl-ACP => NADP + 15-methyl-hexa-decanoyl-ACP in the cytosol. 15-methyl-trans-hexa-dec-2-enoyl-ACP:NADP+ oxidoreductase (A-specific) (EC 1.3.1.0), no gene assigned.
- CoA + 2 H+ + 15-methyl-hexa-decanoyl-ACP => fa11coa + ACP in the cytosol. 15-methyl-hexa-decanoyl-ACP:[acyl-carrier-protein] transferase (EC 2.3.1.0), no gene assigned.
- Glycerol-3-phosphate + fa11coa => CoA + 1-isoheptadecanoyl-sn-glycerol 3-phosphate in the cytosol. isoheptadecanoyl-glycerol-3-phosphate O-acyltransferase (EC 2.3.1.15), encoded by PAM_RS03660.
- fa11coa + 1-isoheptadecanoyl-sn-glycerol 3-phosphate => CoA + H+ + 1,2-diisoheptadecanoyl-sn-glycerol 3-phosphate in the cytosol. isoheptadecanoyl-1-acylglycerol-3-phosphate O-acyltransferase (EC 2.3.1.51), encoded by PAM_RS01745.
- CTP + 1,2-diisoheptadecanoyl-sn-glycerol 3-phosphate => PPi + H+ + CDP-1,2-diisoheptadecanoylglycerol in the cytosol. isoheptadecanoyl-phosphatidate cytidylyltransferase (EC 2.7.7.41), no gene assigned.
- L-Serine + CDP-1,2-diisoheptadecanoylglycerol => CMP + 2 H+ + Diisoheptadecanoylphosphatidylserine in the cytosol. isoheptadecanoyl-CDPdiacylglycerol-serine O-phosphatidyltransferase (EC 2.7.8.8), encoded by PAM_RS03690.
- 2 H+ + Diisoheptadecanoylphosphatidylserine <=> CO2 + Diisoheptadecanoylphosphatidylethanolamine in the cytosol. isoheptadecanoyl-phosphatidylserine decarboxylase (EC 4.1.1.65), encoded by PAM_RS03685.
- Glycerol-3-phosphate + CDP-1,2-diisoheptadecanoylglycerol <=> CMP + Diisoheptadecanoylphosphatidylglycerophosphate in the cytosol. isoheptadecanoyl-CDPdiacylglycerol:sn-glycerol-3-phosphate 3-phosphatidyltransferase (EC 2.7.8.5), encoded by PAM_RS04325.
- H2O + Diisoheptadecanoylphosphatidylglycerophosphate => Phosphate + H+ + Diisoheptadecanoylphosphatidylglycerol in the cytosol. isoheptadecanoyl-Phosphatidylglycerophosphate phosphohydrolase (EC 3.1.3.27), no gene assigned.
- 2 Diisoheptadecanoylphosphatidylglycerol => Glycerol + Isoheptadecanoylcardiolipin (B. subtilis) in the cytosol. isoheptadecanoyl-cardiolipin synthase, no gene assigned.
- NADPH + H+ + 4-methyl-3-oxo-hexanoyl-ACP => NADP + 4-methyl-3-hydroxy-hexanoyl-ACP in the cytosol. 4-methyl-3-oxo-hexanoyl-ACP:NADP+ oxidoreductase (EC 1.1.1.0), no gene assigned.
- 4-methyl-3-hydroxy-hexanoyl-ACP => H2O + 4-methyl-trans-hex-2-enoyl-ACP in the cytosol. 4-methyl-3-hydroxy-hexanoyl-ACP hydro-lyase (EC 4.2.1.0), no gene assigned.
- NADPH + H+ + 4-methyl-trans-hex-2-enoyl-ACP => NADP + 4-methyl-hexanoyl-ACP in the cytosol. 4-methyl-trans-hex-2-enoyl-ACP:NADP+ oxidoreductase (A-specific) (EC 1.3.1.0), no gene assigned.
- Malonyl-acyl-carrierprotein- + 4-methyl-hexanoyl-ACP => CO2 + ACP + 6-methyl-3-oxo-octanoyl-ACP in the cytosol. 4-methyl-hexanoyl-ACP:malonyl-[acyl-carrier-protein] C-acyltransferase (decarboxylating) (EC 2.3.1.0), no gene assigned.
- NADPH + H+ + 6-methyl-3-oxo-octanoyl-ACP => NADP + 6-methyl-3-hydroxy-octanoyl-ACP in the cytosol. 6-methyl-3-oxo-octanoyl-ACP:NADP+ oxidoreductase (EC 1.1.1.0), no gene assigned.
- 6-methyl-3-hydroxy-octanoyl-ACP => H2O + 6-methyl-trans-oct-2-enoyl-ACP in the cytosol. 6-methyl-3-hydroxy-octanoyl-ACP hydro-lyase (EC 4.2.1.0), no gene assigned.
- NADPH + H+ + 6-methyl-trans-oct-2-enoyl-ACP => NADP + 6-methyl-octanoyl-ACP in the cytosol. 6-methyl-trans-oct-2-enoyl-ACP:NADP+ oxidoreductase (A-specific) (EC 1.3.1.0), no gene assigned.
- Malonyl-acyl-carrierprotein- + 6-methyl-octanoyl-ACP => CO2 + ACP + 8-methyl-3-oxo-decanoyl-ACP in the cytosol. 6-methyl-octanoyl-ACP:malonyl-[acyl-carrier-protein] C-acyltransferase (decarboxylating) (EC 2.3.1.0), no gene assigned.
- NADPH + H+ + 8-methyl-3-oxo-decanoyl-ACP => NADP + 8-methyl-3-hydroxy-decanoyl-ACP in the cytosol. 8-methyl-3-oxo-decanoyl-ACP:NADP+ oxidoreductase (EC 1.1.1.0), no gene assigned.
- 8-methyl-3-hydroxy-decanoyl-ACP => H2O + 8-methyl-trans-dec-2-enoyl-ACP in the cytosol. 8-methyl-3-hydroxy-decanoyl-ACP hydro-lyase (EC 4.2.1.0), no gene assigned.
- NADPH + H+ + 8-methyl-trans-dec-2-enoyl-ACP => NADP + 8-methyl-decanoyl-ACP in the cytosol. 8-methyl-trans-dec-2-enoyl-ACP:NADP+ oxidoreductase (A-specific) (EC 1.3.1.0), no gene assigned.
- Malonyl-acyl-carrierprotein- + 8-methyl-decanoyl-ACP => CO2 + ACP + 10-methyl-3-oxo-dodecanoyl-ACP in the cytosol. 8-methyl-decanoyl-ACP:malonyl-[acyl-carrier-protein] C-acyltransferase (decarboxylating) (EC 2.3.1.0), no gene assigned.
- NADPH + H+ + 10-methyl-3-oxo-dodecanoyl-ACP => NADP + 10-methyl-3-hydroxy-dodecanoyl-ACP in the cytosol. 10-methyl-3-oxo-dodecanoyl-ACP:NADP+ oxidoreductase (EC 1.1.1.0), no gene assigned.
- 10-methyl-3-hydroxy-dodecanoyl-ACP => H2O + 10-methyl-trans-dodec-2-enoyl-ACP in the cytosol. 10-methyl-3-hydroxy-dodecanoyl-ACP hydro-lyase (EC 4.2.1.0), no gene assigned.
- NADPH + H+ + 10-methyl-trans-dodec-2-enoyl-ACP => NADP + 10-methyl-dodecanoyl-ACP in the cytosol. 10-methyl-trans-dodec-2-enoyl-ACP:NADP+ oxidoreductase (A-specific) (EC 1.3.1.0), no gene assigned.
- Malonyl-acyl-carrierprotein- + 10-methyl-dodecanoyl-ACP => CO2 + ACP + 12-methyl-3-oxo-tetra-decanoyl-ACP in the cytosol. 10-methyl-dodecanoyl-ACP:malonyl-[acyl-carrier-protein] C-acyltransferase (decarboxylating) (EC 2.3.1.0), no gene assigned.
- NADPH + H+ + 12-methyl-3-oxo-tetra-decanoyl-ACP => NADP + 12-methyl-3-hydroxy-tetra-decanoyl-ACP in the cytosol. 12-methyl-3-oxo-tetra-decanoyl-ACP:NADP+ oxidoreductase (EC 1.1.1.0), no gene assigned.
- 12-methyl-3-hydroxy-tetra-decanoyl-ACP => H2O + 12-methyl-trans-tetra-dec-2-enoyl-ACP in the cytosol. 12-methyl-3-hydroxy-tetra-decanoyl-ACP hydro-lyase (EC 4.2.1.0), no gene assigned.
- NADH + H+ + 12-methyl-trans-tetra-dec-2-enoyl-ACP => NAD + 12-methyl-tetra-decanoyl-ACP in the cytosol. 12-methyl-trans-tetra-dec-2-enoyl-ACP:NAD+ oxidoreductase (A-specific) (EC 1.3.1.0), no gene assigned.
- Malonyl-acyl-carrierprotein- + 12-methyl-tetra-decanoyl-ACP => CO2 + ACP + 14-methyl-3-oxo-hexa-decanoyl-ACP in the cytosol. 12-methyl-tetra-decanoyl-ACP:malonyl-[acyl-carrier-protein] C-acyltransferase (decarboxylating) (EC 2.3.1.0), no gene assigned.
- NADPH + H+ + 14-methyl-3-oxo-hexa-decanoyl-ACP => NADP + 14-methyl-3-hydroxy-hexa-decanoyl-ACP in the cytosol. 14-methyl-3-oxo-hexa-decanoyl-ACP:NADP+ oxidoreductase (EC 1.1.1.0), no gene assigned.
- 14-methyl-3-hydroxy-hexa-decanoyl-ACP => H2O + 14-methyl-trans-hexa-dec-2-enoyl-ACP in the cytosol. 14-methyl-3-hydroxy-hexa-decanoyl-ACP hydro-lyase (EC 4.2.1.0), no gene assigned.
- NADH + H+ + 14-methyl-trans-hexa-dec-2-enoyl-ACP => NAD + 14-methyl-hexa-decanoyl-ACP in the cytosol. 14-methyl-trans-hexa-dec-2-enoyl-ACP:NAD+ oxidoreductase (A-specific) (EC 1.3.1.0), no gene assigned.
- CoA + 2 H+ + 14-methyl-hexa-decanoyl-ACP => fa12coa + ACP in the cytosol. 14-methyl-hexa-decanoyl-ACP:[acyl-carrier-protein] transferase (EC 2.3.1.0), no gene assigned.
- fa12coa + 1-anteisoheptadecanoyl-sn-glycerol 3-phosphate => CoA + H+ + 1,2-dianteisoheptadecanoyl-sn-glycerol 3-phosphate in the cytosol. anteisoheptadecanoyl-1-acylglycerol-3-phosphate O-acyltransferase (EC 2.3.1.51), encoded by PAM_RS01745.
- CTP + 1,2-dianteisoheptadecanoyl-sn-glycerol 3-phosphate => PPi + H+ + CDP-1,2-dianteisoheptadecanoylglycerol in the cytosol. anteisoheptadecanoyl-phosphatidate cytidylyltransferase (EC 2.7.7.41), no gene assigned.
- L-Serine + CDP-1,2-dianteisoheptadecanoylglycerol => CMP + 2 H+ + Dianteisoheptadecanoylphosphatidylserine in the cytosol. anteisoheptadecanoyl-CDPdiacylglycerol-serine O-phosphatidyltransferase (EC 2.7.8.8), encoded by PAM_RS03690.
- 2 H+ + Dianteisoheptadecanoylphosphatidylserine <=> CO2 + Dianteisoheptadecanoylphosphatidylethanolamine in the cytosol. anteisoheptadecanoyl-phosphatidylserine decarboxylase (EC 4.1.1.65), encoded by PAM_RS03685.
- Glycerol-3-phosphate + CDP-1,2-dianteisoheptadecanoylglycerol <=> CMP + Dianteisoheptadecanoylphosphatidylglycerophosphate in the cytosol. anteisoheptadecanoyl-CDPdiacylglycerol:sn-glycerol-3-phosphate 3-phosphatidyltransferase (EC 2.7.8.5), encoded by PAM_RS04325.
- H2O + Dianteisoheptadecanoylphosphatidylglycerophosphate => Phosphate + H+ + Dianteisoheptadecanoylphosphatidylglycerol in the cytosol. anteisoheptadecanoyl-Phosphatidylglycerophosphate phosphohydrolase (EC 3.1.3.27), no gene assigned.
- 2 Dianteisoheptadecanoylphosphatidylglycerol => Glycerol + Anteisoheptadecanoylcardiolipin (B. subtilis) in the cytosol. anteisoheptadecanoyl-cardiolipin synthase, no gene assigned.
- Glycerol-3-phosphate + fa12coa => CoA + 1-anteisoheptadecanoyl-sn-glycerol 3-phosphate in the cytosol. anteisoheptadecanoyl-glycerol-3-phosphate O-acyltransferase (EC 2.3.1.15), encoded by PAM_RS03660.
- NAD + 4-Hydroxy-benzylalcohol => NADH + H+ + p-Hydroxybenzaldehyde in the cytosol. 4-hydroxy-benzyl-alcohol dehydrogenase, no gene assigned.
- Acetyl-CoA + p-Hydroxybenzaldehyde => H2O + 4-Coumaroyl-CoA in the cytosol. Enoyl-CoA hydratase/aldolase, no gene assigned.
- Allantoate => H2O + Allantoin in the cytosol. Allantoin amidohydrolase (EC 3.5.2.5), no gene assigned.
- 2 H2O + NADP + H+ + 2 Citrulline + 2 NO => NADPH + 3 O2 + 2 L-Arginine in the cytosol. L-Arginine,NADPH:oxygen oxidoreductase (nitric-oxide-forming) (EC 1.14.13.39), no gene assigned.
- H2O + Tetradecenoyl-ACP => HMA in the cytosol. (3R)-3-Hydroxypalmitoyl-[acyl-carrier-protein] hydro-lyase, no gene assigned.
- CO2 + Succinate + Uridine => O2 + 2-Oxoglutarate + Deoxyuridine in the cytosol. 2-Deoxyuridine,2-oxoglutarate:oxygen oxidoreductase (2'-hydroxylating) (EC 1.14.11.3), no gene assigned.
- O2 + 2-Octaprenyl-6-methoxyphenol => H2O + 2-Octaprenyl-6-methoxy-1,4-benzoquinone in the cytosol. 2-octaprenyl-6-methoxyphenol hydroxylase, no gene assigned.
- 2 Phosphatidylglycerol dioctadecanoyl => Glycerol + Stearoylcardiolipin (B. subtilis) in the cytosol. stearoyl-cardiolipin synthase, no gene assigned.
- 6 H+ + Sulfite + 3 Reducedferredoxin => 3 H2O + H2S + 3 Oxidizedferredoxin in the cytosol. sulphite reductase (EC 1.8.7.1), no gene assigned.
- NADH + NH3 + Oxaloacetate + H+ => H2O + NAD + L-Aspartate in the cytosol. L-aspartate:NAD+ oxidoreductase (deaminating) (EC 1.4.1.21), no gene assigned.
- 6 ADP + Phytate => 6 ATP + L-Inositol in the cytosol. Inositol-pentakisphosphate 2-kinase, no gene assigned.
- 2 Hydantoin-propionate => O2 + 2 H+ + 2 4-Imidazolone-5-propanoate in the cytosol. rxn00050 (EC 1.14.13.-), no gene assigned.
- 3 Phosphate + 3 H+ + Guanosine => 3 H2O + GTP in the cytosol. Nucleoside triphosphatase, no gene assigned.
- 2-Oxobutyrate + 2-Hydroxyethyl-ThPP => TPP + 2-Aceto-2-hydroxybutanoate in the cytosol. (S)-2-Aceto-2-hydroxybutanoate pyruvate-lyase (carboxylating) (EC 2.2.1.6), no gene assigned.
- S-Adenosyl-homocysteine + H+ + 5-Methylcytosine => S-Adenosyl-L-methionine + Cytosine in the cytosol. cytosine 5-methyltransferase (EC 2.1.1.37), no gene assigned.
- 2 O2 + 2 H+ + CoproporphyrinogenIII => 2 CO2 + 2 H2O2 + ProtoporphyrinogenIX in the cytosol. coproporphyrinogen oxidase, no gene assigned.
- H2O + AIR => 0.5 O2 + Phosphate + H+ + Glycolaldehyde + Toxopyrimidine in the cytosol. 4-amino-5-hydroxymethyl-2-methylpyrimidine synthetase, no gene assigned.
- NADH + H+ + beta-Alanine => H2O + NAD + 3-aminopropanaldehyde in the cytosol. 3-aminopropanaldehyde dehydrogenase, no gene assigned.
- NH3 + H2O2 + H+ + 3-aminopropanaldehyde => H2O + O2 + 1,3-Propanediamine in the cytosol. 1,3-diaminopropane oxidase, no gene assigned.
- 3 Phosphate + 3 H+ + Deoxyguanosine => 3 H2O + dGTP in the cytosol. Nucleoside triphosphatase, no gene assigned.
- Isopentenyldiphosphate + all-trans-Heptaprenyl diphosphate => PPi + H+ + Farnesylfarnesylgeraniol in the cytosol. rxn12008 (EC 2.5.1.-), no gene assigned.
- S-Adenosyl-homocysteine + H+ + 5-Methyltetrahydropteroyltri-L-glutamate => S-Adenosyl-L-methionine + Tetrahydropteroyltri-L-glutamate in the cytosol. Methyltransferase (EC 2.1.1.-), no gene assigned.
- NADH + L-Serine + H+ + Tetrahydropteroyltri-L-glutamate => H2O + NAD + Glycine + 5-Methyltetrahydropteroyltri-L-glutamate in the cytosol. 5-methyltetrahydropteroyltri-l-glutamate synthesis, no gene assigned.